One subsystem of FNEB6-bin-4_model_KBase_model (celawson87/reverseEcology), a genome-scale metabolic model of an organism or community that the file does not name: 6 reactions and 5 genes.
The model file names no subsystems; reactions are grouped by the subsystem or pathway that their identifiers have in BiGG, VMH, KEGG or MetaCyc, so a group may be only a fragment of its pathway.

- 2-Oxo-6-aminocaproate → H2O + H+ + delta1-Piperideine-2-carboxylate in the cytosol_0. 6-Amino-2-oxohexanoate cyclation, encoded by unknown gene.
- NADH + H+ + Crotonyl-CoA → NAD + Butyryl-CoA in the cytosol_0. Butanoyl-CoA:(acceptor) 2,3-oxidoreductase (EC 1.3.1.44, 1.3.8.1), encoded by FNEB6-bin-4.genome.CDS.4535.
- H2O + 5-Aminopentanamide → NH3 + 5-Aminopentanoate in the cytosol_0. 5-Aminopentanamide amidohydrolase (EC 3.5.1.30), encoded by ((FNEB6-bin-4.genome.CDS.3274)) or ((FNEB6-bin-4.genome.CDS.3274)).
- H2O + NADP + Lysopine ⇌ NADPH + Pyruvate + L-Lysine + H+ in the cytosol_0. N2 D 1 carboxylethyl L lysine NADP oxidoreductase L lysine forming (EC 1.5.1.16), encoded by FNEB6-bin-4.genome.CDS.2669.
- L-Lysine + H+ → CO2 + Cadaverine in the cytosol_0. L lysine carboxy lyase cadaverine forming (EC 4.1.1.18), encoded by FNEB6-bin-4.genome.CDS.4062.
- L-Lysine ⇌ D-Lysine in the cytosol_0. lysine racemase (EC 5.1.1.5, 5.1.1.9), encoded by FNEB6-bin-4.genome.CDS.3966.

Genes: FNEB6-bin-4.genome.CDS.4062, FNEB6-bin-4.genome.CDS.4535, FNEB6-bin-4.genome.CDS.3274, FNEB6-bin-4.genome.CDS.3966, FNEB6-bin-4.genome.CDS.2669

Subsystem: Lysine degradation